Starch and sucrose metabolism in Campylobacter concisus 2 (metagenomic species pangenome msp_0844c)
Subsystem of Gut microbiome atlas model msp_0844c, a genome-scale metabolic model of Campylobacter concisus 2 (metagenomic species pangenome msp_0844c). It holds 7 reactions.
The model file names no subsystems; reactions are grouped by the subsystem or pathway that their identifiers have in BiGG, VMH, KEGG or MetaCyc, so a group may be only a fragment of its pathway.

- H2O + CELB → 2 beta-D-Glucose in the cytosol. beta-D-Glucoside glucohydrolase (EC 3.2.1.21), no gene assigned.
- H2O + CELB → 2 D-Glucose in the cytosol. 1,4-beta-D-Glucan glucohydrolase (EC 3.2.1.74, 3.2.1.21), no gene assigned.
- ATP + Glucose-1-phosphate ⇌ PPi + ADPglucose in the cytosol. ATP:alpha-D-glucose-1-phosphate adenyltransferase (EC 2.7.7.27), no gene assigned.
- UDPglucuronate ⇌ UDPgalacturonate in the cytosol. UDPglucuronate 4-epimerase (EC 5.1.3.6), no gene assigned.
- H2O + D-Glucoside → D-Glucose + ROH in the cytosol. D-Glucoside glucohydrolase (EC 3.2.1.21), no gene assigned.
- Starch → 4 D-Glucose + Maltose in the cytosol. 1,4-alpha-D-Glucan maltohydrolase (EC 3.2.1.2), no gene assigned.
- H2O + Maltose → 2 D-Glucose in the cytosol. alpha-D-Glucoside glucohydrolase (EC 3.2.1.20), no gene assigned.